One subsystem of Lactobacillus crispatus strain UMNLC16 (Tjmoutinho/Lactobacillus), a genome-scale metabolic model of Lactobacillus crispatus: 6 reactions and 6 genes.
The model file names no subsystems; reactions are grouped by the subsystem or pathway that their identifiers have in BiGG, VMH, KEGG or MetaCyc, so a group may be only a fragment of its pathway.

1. ATP:thiamine diphosphotransferase, EC 2.7.6.2
   ATP + Thiamin ⇌ AMP + TPP + H+  (cytosol)
   Genes: 47770__SBML_DOTQSBML_DOT__peg_._1012

2. ATP:thiamin-phosphate phosphotransferase, EC 2.7.4.16
   ATP + H+ + Thiamine phosphate ⇌ ADP + TPP  (cytosol)
   Genes: 47770__SBML_DOTQSBML_DOT__peg_._1765

3. Thiamin hydrolase, EC 3.5.99.2
   H2O + Thiamin → H+ + Toxopyrimidine + 4-Methyl-5--2-hydroxyethyl-thiazole  (cytosol)
   Genes: 47770__SBML_DOTQSBML_DOT__peg_._2006

4. ATP:4-amino-5-hydroxymethyl-2-methylpyrimidine 5-phosphotransferase, EC 2.7.1.49
   ATP + Toxopyrimidine ⇌ ADP + H+ + 4-Amino-5-phosphomethyl-2-methylpyrimidine  (cytosol)
   Genes: 47770__SBML_DOTQSBML_DOT__peg_._1926

5. ATP:4-amino-2-methyl-5-phosphomethylpyrimidine phosphotransferase, EC 2.7.4.7
   ATP + H+ + 4-Amino-5-phosphomethyl-2-methylpyrimidine ⇌ ADP + 4-Amino-2-methyl-5-diphosphomethylpyrimidine  (cytosol)
   Genes: 47770__SBML_DOTQSBML_DOT__peg_._1926

6. 1-Deoxy-D-xylulose-5-phosphate pyruvate-lyase (carboxylating), EC 2.2.1.7
   Pyruvate + H+ + Glyceraldehyde3-phosphate → CO2 + 1-deoxy-D-xylulose5-phosphate  (cytosol)
   Genes: 47770__SBML_DOTQSBML_DOT__peg_._600 or 47770__SBML_DOTQSBML_DOT__peg_._80

Subsystem: Thiamine metabolism